One subsystem of lane122s000530_shovill (franciscozorrilla/soil_auxo), a genome-scale metabolic model of an organism or community that the file does not name: 3 reactions and 4 genes.
The model file names no subsystems; reactions are grouped by the subsystem or pathway that their identifiers have in BiGG, VMH, KEGG or MetaCyc, so a group may be only a fragment of its pathway.

1. L-arginine transport via ABC system, EC 3.6.3.21
   L-Arginine [extracellular space] + ATP [cytosol] + H2O [cytosol] => ADP [cytosol] + L-Arginine [cytosol] + H+ [cytosol] + Phosphate [cytosol]
   Genes: contig00005_187 and contig00005_188 and contig00005_189
   Rhea 29879, 29880; MetaNetX MNXR95952

2. L-threonine transport via ABC system
   ATP [cytosol] + H2O [cytosol] + L-Threonine [extracellular space] => ADP [cytosol] + H+ [cytosol] + Phosphate [cytosol] + L-Threonine [cytosol]
   Genes: contig00001_755
   MetaNetX MNXR104849

3. TYRabc
   ATP [cytosol] + H2O [cytosol] + L-Tyrosine [extracellular space] => ADP [cytosol] + H+ [cytosol] + Phosphate [cytosol] + L-Tyrosine [cytosol]

Genes: contig00005_187, contig00005_188, contig00005_189, contig00001_755

Subsystem: ATP-driven transport